blankName (saracardoso/Metabolic_Models): Androgen metabolism
Organism: Homo sapiens
29 reactions and 23 genes.

reaction | equation | compartment | EC | gene rule | PMID
MAR01945 | H+ + NADPH + O2 + pregnenolone => 17alpha-hydroxypregnenolone + H2O + NADP+ | endoplasmic reticulum | 1.14.99.9 | CYP17A1 | - Closed in the default model.
MAR01960 | 17alpha-hydroxypregnenolone + NADPH + O2 => acetate + dehydroepiandrosterone + H2O + NADP+ | endoplasmic reticulum | 1.14.99.- | CYP17A1 or BCO2 | 7578007, 10049998, 7578007, 10049998 Closed in the default model.
MAR01968 | dehydroepiandrosterone + NAD+ => 5-androstene-3,17-dione + H+ + NADH | endoplasmic reticulum | 1.1.1.145 | HSD3B1 or HSD3B2 | -
MAR01971 | 5-androstene-3,17-dione + H+ + NAD+ => 4-androstene-3,17-dione + NADH | endoplasmic reticulum | 5.3.3.1 | HSD3B1 or HSD3B2 | 2243100, 9536209
MAR01974 | 4-androstene-3,17-dione + H+ + NADPH => NADP+ + testosterone | endoplasmic reticulum | 1.1.1.62, 1.1.1.64 | HSD17B6 or HSD17B2 or HSD17B1 or HSD17B3 or HSD17B7 or HSD17B12 or AKR1C3 or HSD17B11 or HSD17B8 | 10049998 Closed in the default model.
MAR01977 | H+ + NADPH + testosterone => 5-alpha-dihydrotestosterone + NADP+ | endoplasmic reticulum | 1.3.1.22 | SRD5A3 or SRD5A1 or SRD5A2 | 2339109, 1944596, 9208814, 17986282, 9536209
MAR02015 | 4-androstene-3,17-dione + H+ + NADPH <=> 5alpha-androstane-3,17-dione + NADP+ | endoplasmic reticulum | 1.3.1.22 | SRD5A3 or SRD5A1 or SRD5A2 | -
MAR02017 | 5alpha-androstane-3,17-dione + H+ + NADH => androsterone + NAD+ | endoplasmic reticulum | 1.1.1.209, 1.1.1.213, 1.1.1.50 | AKR1C2 or AKR1C1 or AKR1C3 or AKR1C4 | - Closed in the default model.
MAR02019 | 5alpha-androstane-3,17-dione + H+ + NADPH => androsterone + NADP+ | endoplasmic reticulum | 1.1.1.209, 1.1.1.213, 1.1.1.50 | AKR1C2 or AKR1C1 or AKR1C3 or AKR1C4 | - Closed in the default model.
MAR02020 | androsterone sulfate + H2O <=> androsterone + H+ + sulfate | cytosol | 3.1.6.2 | STS | 2969800
MAR02025 | 5-alpha-dihydrotestosterone + H+ + sulfate <=> 5alpha-dihydrotestosterone-sulfate + H2O | cytosol | 3.1.6.2 | STS | 11886493
MAR01944 | H+ + NADPH + O2 + pregnenolone => 17alpha-hydroxypregnenolone + H2O + NADP+ | cytosol | 1.14.99.9 | CYP17A1 | 10406467
MAR01958 | 17alpha-hydroxypregnenolone + 2 H+ + 2 NADPH + O2 => acetaldehyde + dehydroepiandrosterone + 2 H2O + 2 NADP+ | cytosol | 4.1.2.30 | CYP17A1 | 10406467, 9536209 Closed in the default model.
MAR01967 | dehydroepiandrosterone + NAD+ => 5-androstene-3,17-dione + H+ + NADH | cytosol | 1.1.1.145 | HSD3B1 or HSD3B2 | -
MAR01970 | 5-androstene-3,17-dione + H+ + NAD+ => 4-androstene-3,17-dione + NADH | cytosol | 5.3.3.1 | HSD3B1 or HSD3B2 | 2243100, 9536209
MAR01973 | 4-androstene-3,17-dione + H+ + NADPH => NADP+ + testosterone | cytosol | 1.1.1.62, 1.1.1.64 | HSD17B6 or HSD17B2 or HSD17B1 or HSD17B3 or HSD17B7 or HSD17B12 or AKR1C3 or HSD17B11 or HSD17B8 | 2197970, 8547185, 8075637, 9536209, 10049998 Closed in the default model.
MAR01976 | H+ + NADPH + testosterone => 5-alpha-dihydrotestosterone + NADP+ | cytosol | 1.3.1.22 | SRD5A3 or SRD5A1 or SRD5A2 | 2339109, 1944596, 9208814, 17986282, 9536209
MAR01978 | 5-alpha-dihydrotestosterone + H+ + NADPH <=> 5alpha-androstane-3alpha,17beta-diol + NADP+ | cytosol | 1.1.1.50 | AKR1C4 | 11134149, 10487690
MAR02014 | 4-androstene-3,17-dione + H+ + NADPH <=> 5alpha-androstane-3,17-dione + NADP+ | cytosol | 1.3.1.3, 1.3.99.6 | AKR1D1 | -
MAR02016 | 5alpha-androstane-3,17-dione + H+ + NADH => androsterone + NAD+ | cytosol | 1.1.1.209, 1.1.1.213, 1.1.1.50 | AKR1C2 or AKR1C1 or AKR1C3 or AKR1C4 | - Closed in the default model.
MAR02018 | 5alpha-androstane-3,17-dione + H+ + NADPH => androsterone + NADP+ | cytosol | 1.1.1.209, 1.1.1.213, 1.1.1.50 | AKR1C2 or AKR1C1 or AKR1C3 or AKR1C4 | - Closed in the default model.
MAR01969 | dehydroepiandrosterone + PAPS => dehydroepiandrosterone sulfate + H+ + PAP | cytosol | 2.8.2.4 | SULT1E1 | 7589785, 10049998 Closed in the default model.
MAR01959 | 17alpha-hydroxypregnenolone + NADPH + O2 => acetate + dehydroepiandrosterone + H2O + NADP+ | cytosol | 1.14.99.- | CYP17A1 or BCO2 | 7578007, 10049998, 7578007, 10049998 Closed in the default model.
MAR01962 | 17alpha-hydroxypregnenolone + PAPS => 17alpha-hydroxypregnenolone sulfate + H+ + PAP | cytosol | 2.8.2.2 | SULT2B1 | 1606923, 10049998
MAR01963 | 17alpha-hydroxypregnenolone sulfate + H2O => 17alpha-hydroxypregnenolone + H+ + sulfate | cytosol | 3.1.6.2 | STS | 1606923, 10049998
MAR01982 | 17alpha-hydroxypregnenolone + NAD+ => H+ + NADH + pregn-5-ene-3,20-dione-17-ol | cytosol | 1.1.1.145 | HSD3B1 or HSD3B2 | 2243100, 2770297, 1944309, 12832414 Closed in the default model.
MAR01983 | pregn-5-ene-3,20-dione-17-ol => 17alpha-hydroxyprogesterone | cytosol | 5.3.3.1 | HSD3B1 or HSD3B2 | 2243100 Closed in the default model.
MAR01952 | PAPS + pregnenolone => H+ + PAP + pregnenolone sulfate | cytosol | 2.8.2.2 | SULT2B1 | -
MAR01953 | H2O + pregnenolone sulfate => H+ + pregnenolone + sulfate | cytosol | 3.1.6.2 | STS | 10049998, 1606923

Genes: CYP17A1, SULT2B1, STS, BCO2, HSD3B1, HSD3B2, SULT1E1, HSD17B6, HSD17B2, HSD17B1, HSD17B3, HSD17B7, HSD17B12, AKR1C3, HSD17B11, HSD17B8, SRD5A3, SRD5A1, SRD5A2, AKR1C4, AKR1D1, AKR1C2, AKR1C1